SRR22360819_bin.20 (ParkinsonLab/Chicken_microbiome): adenine and adenosine salvage II
Organism: an organism or community that the file does not name
3 reactions and 2 genes.

1. GMP:diphosphate 5-phospho-alpha-D-ribosyltransferase (rxn00915_c0), EC 2.4.2.22
   PRPP + Guanine → PPi + H+ + GMP  (cytosol)
   Genes: k141_143515_742_1317

2. Adenosine ribohydrolase (rxn00927_c0), EC 3.2.2.1
   H2O + Adenosine → D-Ribose + Adenine  (cytosol)
   Genes: k141_51866_1968_871

3. Adenosine ribohydrolase (rxn15162_c0), EC 3.2.2.1
   H2O + Adenosine ⇌ Adenine + beta-D-Ribofuranose  (cytosol)
   Genes: k141_51866_1968_871

Genes: k141_143515_742_1317, k141_51866_1968_871